A KEGG organism pathway
Organism: Daktulosphaira vitifoliae (grape phylloxera) (Eukaryotes > Animals > Insects > other Insecta) (part 2 of 9)
The steps and any description are KEGG's general ones. This genome's genes are matched to them by orthology.

Reaction sequence 5
(5) [Dihydrolipoyllysine-residue succinyltransferase] S-succinyldihydrolipoyllysine => Succinyl-CoA + Enzyme N6-(dihydrolipoyl)lysine. Succinyl-CoA + Enzyme N6-(dihydrolipoyl)lysine <=> CoA + [Dihydrolipoyllysine-residue succinyltransferase] S-succinyldihydrolipoyllysine (R02570, EC 2.3.1.61). Catalysed by 2-oxoglutarate dehydrogenase E2 component (dihydrolipoamide succinyltransferase): 126904569.
(6) Enzyme N6-(dihydrolipoyl)lysine <=> Enzyme N6-(lipoyl)lysine. Enzyme N6-(dihydrolipoyl)lysine + NAD+ <=> Enzyme N6-(lipoyl)lysine + NADH + H+ (R07618, EC 1.8.1.4). Catalysed by dihydrolipoyl dehydrogenase: 126902411.
(7) Succinyl-CoA <=> Succinate. GTP + Succinate + CoA <=> GDP + Orthophosphate + Succinyl-CoA (R00432, EC 6.2.1.4). Catalysed by succinyl-CoA synthetase alpha subunit: Scsalpha1 (126907206); succinyl-CoA synthetase beta subunit: ScsbetaG (126898354), ScsbetaA (126904069). Alternatively: ITP + Succinate + CoA <=> IDP + Orthophosphate + Succinyl-CoA (R00727, EC 6.2.1.4). Catalysed by succinyl-CoA synthetase alpha subunit: Scsalpha1; succinyl-CoA synthetase beta subunit: ScsbetaG, ScsbetaA.
(8) Succinate <=> Fumarate. Quinone + Succinate <=> Hydroquinone + Fumarate (R02164, EC 1.3.5.1). Catalysed by succinate dehydrogenase (ubiquinone) flavoprotein subunit: SdhA (126907118); succinate dehydrogenase (ubiquinone) iron-sulfur subunit: 126906923; succinate dehydrogenase (ubiquinone) cytochrome b560 subunit: 126901846; succinate dehydrogenase (ubiquinone) membrane anchor subunit: SdhD (126893812).
(9) Fumarate <=> (S)-Malate. (S)-Malate <=> Fumarate + H2O (R01082, EC 4.2.1.2). Catalysed by fumarate hydratase, class II: 126895527.
(10) (S)-Malate <=> Oxaloacetate. (S)-Malate + NAD+ <=> Oxaloacetate + NADH + H+ (R00342, EC 1.1.1.37). Catalysed by malate dehydrogenase: Mdh1 (126896319); malate dehydrogenase: Mdh2 (126894647).

Reaction sequence 6
(1) beta-D-Glucose 6-phosphate <=> D-Glucono-1,5-lactone 6-phosphate. beta-D-Glucose 6-phosphate + NADP+ <=> D-Glucono-1,5-lactone 6-phosphate + NADPH + H+ (R02736, EC 1.1.1.363, 1.1.1.49). Catalysed by glucose-6-phosphate 1-dehydrogenase: Zw (126897563). Alternatively: beta-D-Glucose 6-phosphate + NAD+ <=> D-Glucono-1,5-lactone 6-phosphate + NADH + H+ (R10907, EC 1.1.1.363). Catalysed by glucose-6-phosphate 1-dehydrogenase: Zw.
(2) D-Glucono-1,5-lactone 6-phosphate <=> 6-Phospho-D-gluconate. D-Glucono-1,5-lactone 6-phosphate + H2O <=> 6-Phospho-D-gluconate (R02035, EC 3.1.1.31). Catalysed by 6-phosphogluconolactonase: 126894011.
(3) 6-Phospho-D-gluconate <=> D-Ribulose 5-phosphate. 6-Phospho-D-gluconate + NADP+ <=> D-Ribulose 5-phosphate + CO2 + NADPH + H+ (R01528, EC 1.1.1.44). Catalysed by 6-phosphogluconate dehydrogenase: Pgd (126901833). Alternatively: 6-Phospho-D-gluconate + NAD+ <=> D-Ribulose 5-phosphate + CO2 + NADH + H+ (R10221, EC 1.1.1.343). Catalysed by 6-phosphogluconate dehydrogenase: Pgd.
(4) D-Ribulose 5-phosphate <=> D-Xylulose 5-phosphate (R01529, EC 5.1.3.1). Catalysed by ribulose-phosphate 3-epimerase: Rpe (126903558).
(5) From the product of step 3: D-Ribulose 5-phosphate <=> D-Ribose 5-phosphate. D-Ribose 5-phosphate <=> D-Ribulose 5-phosphate (R01056, EC 5.3.1.6). Catalysed by ribose 5-phosphate isomerase A: Rpi (126896730).
(6) D-Ribose 5-phosphate + D-Xylulose 5-phosphate <=> Sedoheptulose 7-phosphate + D-Glyceraldehyde 3-phosphate. Sedoheptulose 7-phosphate + D-Glyceraldehyde 3-phosphate <=> D-Ribose 5-phosphate + D-Xylulose 5-phosphate (R01641, EC 2.2.1.1). Catalysed by transketolase: 126897585.
(7) Sedoheptulose 7-phosphate + D-Glyceraldehyde 3-phosphate <=> D-Erythrose 4-phosphate + D-Fructose 6-phosphate (R08575, EC 2.2.1.2). Catalysed by transaldolase: Taldo (126895707).
(8) D-Erythrose 4-phosphate + D-Xylulose 5-phosphate <=> D-Fructose 6-phosphate + D-Glyceraldehyde 3-phosphate. D-Fructose 6-phosphate + D-Glyceraldehyde 3-phosphate <=> D-Erythrose 4-phosphate + D-Xylulose 5-phosphate (R01067, EC 2.2.1.1). Catalysed by transketolase: 126897585.
(9) D-Fructose 6-phosphate <=> alpha-D-Glucose 6-phosphate. alpha-D-Glucose 6-phosphate <=> D-Fructose 6-phosphate (R13199, EC 5.3.1.9). Catalysed by glucose-6-phosphate isomerase: Pgi (126907482).
(10) alpha-D-Glucose 6-phosphate <=> beta-D-Glucose 6-phosphate (R02739, EC 5.1.3.15, 5.3.1.9). Catalysed by glucose-6-phosphate 1-epimerase: 126896965; glucose-6-phosphate isomerase: Pgi.

Reaction sequence 7 (genes listed for only part of it)
(1) 5-Phospho-alpha-D-ribose 1-diphosphate + L-Glutamine <=> 5-Phosphoribosylamine. 5-Phosphoribosylamine + Diphosphate + L-Glutamate <=> L-Glutamine + 5-Phospho-alpha-D-ribose 1-diphosphate + H2O (R01072, EC 2.4.2.14). Catalysed by amidophosphoribosyltransferase: 126894156.
(2) 5-Phosphoribosylamine <=> 5'-Phosphoribosylglycinamide. ATP + 5-Phosphoribosylamine + Glycine <=> ADP + Orthophosphate + 5'-Phosphoribosylglycinamide (R04144, EC 6.3.4.13). Catalysed by phosphoribosylamine--glycine ligase / phosphoribosylglycinamide formyltransferase / phosphoribosylformylglycinamidine cyclo-ligase: Gart (126907707).
(3) 5'-Phosphoribosylglycinamide <=> 5'-Phosphoribosyl-N-formylglycinamide. 10-Formyltetrahydrofolate + 5'-Phosphoribosylglycinamide <=> Tetrahydrofolate + 5'-Phosphoribosyl-N-formylglycinamide (R04325, EC 2.1.2.2). Catalysed by phosphoribosylamine--glycine ligase / phosphoribosylglycinamide formyltransferase / phosphoribosylformylglycinamidine cyclo-ligase: Gart.
(4) 5'-Phosphoribosyl-N-formylglycinamide <=> 2-(Formamido)-N1-(5'-phosphoribosyl)acetamidine. ATP + 5'-Phosphoribosyl-N-formylglycinamide + L-Glutamine + H2O <=> ADP + Orthophosphate + 2-(Formamido)-N1-(5'-phosphoribosyl)acetamidine + L-Glutamate (R04463, EC 6.3.5.3). Catalysed by phosphoribosylformylglycinamidine synthase: Pfas (126894974).
(5) 2-(Formamido)-N1-(5'-phosphoribosyl)acetamidine <=> Aminoimidazole ribotide. ATP + 2-(Formamido)-N1-(5'-phosphoribosyl)acetamidine <=> ADP + Orthophosphate + Aminoimidazole ribotide (R04208, EC 6.3.3.1). Catalysed by phosphoribosylamine--glycine ligase / phosphoribosylglycinamide formyltransferase / phosphoribosylformylglycinamidine cyclo-ligase: Gart.
(6) Aminoimidazole ribotide <=> 5-Carboxyamino-1-(5-phospho-D-ribosyl)imidazole. Reaction R07404. No gene is listed for this step.
(7) 5-Carboxyamino-1-(5-phospho-D-ribosyl)imidazole <=> 1-(5-Phospho-D-ribosyl)-5-amino-4-imidazolecarboxylate. Reaction R07405. No gene is listed for this step.
Alternative to steps 6-7: Aminoimidazole ribotide <=> 1-(5-Phospho-D-ribosyl)-5-amino-4-imidazolecarboxylate. 1-(5-Phospho-D-ribosyl)-5-amino-4-imidazolecarboxylate <=> Aminoimidazole ribotide + CO2 (R04209, EC 4.1.1.21). Catalysed by phosphoribosylaminoimidazole carboxylase / phosphoribosylaminoimidazole-succinocarboxamide synthase: Paics (126894157).
(8) 1-(5-Phospho-D-ribosyl)-5-amino-4-imidazolecarboxylate <=> 1-(5'-Phosphoribosyl)-5-amino-4-(N-succinocarboxamide)-imidazole. ATP + 1-(5-Phospho-D-ribosyl)-5-amino-4-imidazolecarboxylate + L-Aspartate <=> ADP + Orthophosphate + 1-(5'-Phosphoribosyl)-5-amino-4-(N-succinocarboxamide)-imidazole (R04591, EC 6.3.2.6). Catalysed by phosphoribosylaminoimidazole carboxylase / phosphoribosylaminoimidazole-succinocarboxamide synthase: Paics.
(9) 1-(5'-Phosphoribosyl)-5-amino-4-(N-succinocarboxamide)-imidazole <=> 1-(5'-Phosphoribosyl)-5-amino-4-imidazolecarboxamide. 1-(5'-Phosphoribosyl)-5-amino-4-(N-succinocarboxamide)-imidazole <=> Fumarate + 1-(5'-Phosphoribosyl)-5-amino-4-imidazolecarboxamide (R04559, EC 4.3.2.2). Catalysed by adenylosuccinate lyase: Adsl (126896254).
(10) 1-(5'-Phosphoribosyl)-5-amino-4-imidazolecarboxamide <=> 1-(5'-Phosphoribosyl)-5-formamido-4-imidazolecarboxamide. 10-Formyltetrahydrofolate + 1-(5'-Phosphoribosyl)-5-amino-4-imidazolecarboxamide <=> Tetrahydrofolate + 1-(5'-Phosphoribosyl)-5-formamido-4-imidazolecarboxamide (R04560, EC 2.1.2.3). Catalysed by phosphoribosylaminoimidazolecarboxamide formyltransferase / IMP cyclohydrolase: 126904188.
(11) 1-(5'-Phosphoribosyl)-5-formamido-4-imidazolecarboxamide <=> IMP. IMP + H2O <=> 1-(5'-Phosphoribosyl)-5-formamido-4-imidazolecarboxamide (R01127, EC 3.5.4.10). Catalysed by phosphoribosylaminoimidazolecarboxamide formyltransferase / IMP cyclohydrolase: 126904188.

Reaction sequence 8
(1) alpha-D-Glucose <=> alpha-D-Glucose 6-phosphate. ATP + alpha-D-Glucose <=> ADP + alpha-D-Glucose 6-phosphate (R01786, EC 2.7.1.1). Catalysed by hexokinase: 126898305, Hex-A (126906628).
(2) alpha-D-Glucose 6-phosphate <=> D-Fructose 6-phosphate. Reaction R13199 (Pgi), as in step 9 of reaction sequence 6.
(3) D-Fructose 6-phosphate <=> D-Fructose 1,6-bisphosphate. ATP + D-Fructose 6-phosphate <=> ADP + D-Fructose 1,6-bisphosphate (R00756, EC 2.7.1.11). Catalysed by 6-phosphofructokinase 1: Pfk (126896359), 126899459.
(4) D-Fructose 1,6-bisphosphate <=> Glycerone phosphate + D-Glyceraldehyde 3-phosphate (R01068, EC 4.1.2.13). Catalysed by fructose-bisphosphate aldolase, class I: Ald1 (126906861).
(5) Glycerone phosphate <=> D-Glyceraldehyde 3-phosphate. D-Glyceraldehyde 3-phosphate <=> Glycerone phosphate (R01015, EC 5.3.1.1). Catalysed by triosephosphate isomerase (TIM): Tpi (126897066).
(6) D-Glyceraldehyde 3-phosphate <=> 3-Phospho-D-glyceroyl phosphate. D-Glyceraldehyde 3-phosphate + Orthophosphate + NAD+ <=> 3-Phospho-D-glyceroyl phosphate + NADH + H+ (R01061, EC 1.2.1.12). Catalysed by glyceraldehyde 3-phosphate dehydrogenase (phosphorylating): 126895986, 126896157, 126898067.
(7) 3-Phospho-D-glyceroyl phosphate <=> 3-Phospho-D-glycerate. ATP + 3-Phospho-D-glycerate <=> ADP + 3-Phospho-D-glyceroyl phosphate (R01512, EC 2.7.2.3). Catalysed by phosphoglycerate kinase: Pgk (126893828).
(8) 3-Phospho-D-glycerate <=> 2-Phospho-D-glycerate. 2-Phospho-D-glycerate <=> 3-Phospho-D-glycerate (R01518, EC 5.4.2.11). Catalysed by 2,3-bisphosphoglycerate-dependent phosphoglycerate mutase: 126899363, 126899364, 126904768, 126907095, 126908477.
(9) 2-Phospho-D-glycerate <=> Phosphoenolpyruvate. 2-Phospho-D-glycerate <=> Phosphoenolpyruvate + H2O (R00658, EC 4.2.1.11). Catalysed by enolase 1/2/3: 126900070, Eno (126908575).
(10) Phosphoenolpyruvate <=> Pyruvate. ATP + Pyruvate <=> ADP + Phosphoenolpyruvate (R00200, EC 2.7.1.40). Catalysed by pyruvate kinase: 126897622, 126899280, 126899943, 126908827.

Reaction sequence 9
(1) L-Leucine <=> 4-Methyl-2-oxopentanoate. L-Leucine + 2-Oxoglutarate <=> 4-Methyl-2-oxopentanoate + L-Glutamate (R01090, EC 2.6.1.42). Catalysed by branched-chain amino acid aminotransferase: Bcat (126896601).
(2) 4-Methyl-2-oxopentanoate + Enzyme N6-(lipoyl)lysine => [Dihydrolipoyllysine-residue (2-methylpropanoyl)transferase] S-(3-methylbutanoyl)dihydrolipoyllysine. 4-Methyl-2-oxopentanoate + Thiamin diphosphate <=> 3-Methyl-1-hydroxybutyl-ThPP + CO2 (R07601, EC 1.2.4.4). Catalysed by 2-oxoisovalerate dehydrogenase E1 component subunit alpha: BckdhA (126907458); 2-oxoisovalerate dehydrogenase E1 component subunit beta: BckdhB (126901210). Then: 3-Methyl-1-hydroxybutyl-ThPP + Enzyme N6-(lipoyl)lysine <=> [Dihydrolipoyllysine-residue (2-methylpropanoyl)transferase] S-(3-methylbutanoyl)dihydrolipoyllysine + Thiamin diphosphate (R07602, EC 1.2.4.4). Catalysed by 2-oxoisovalerate dehydrogenase E1 component subunit alpha: BckdhA; 2-oxoisovalerate dehydrogenase E1 component subunit beta: BckdhB.
(3) [Dihydrolipoyllysine-residue (2-methylpropanoyl)transferase] S-(3-methylbutanoyl)dihydrolipoyllysine <=> 3-Methylbutanoyl-CoA + Enzyme N6-(dihydrolipoyl)lysine. 3-Methylbutanoyl-CoA + Enzyme N6-(dihydrolipoyl)lysine <=> CoA + [Dihydrolipoyllysine-residue (2-methylpropanoyl)transferase] S-(3-methylbutanoyl)dihydrolipoyllysine (R04097, EC 2.3.1.168). Catalysed by 2-oxoisovalerate dehydrogenase E2 component (dihydrolipoyl transacylase): Dbct (126900650).
(4) Enzyme N6-(dihydrolipoyl)lysine <=> Enzyme N6-(lipoyl)lysine. Reaction R07618 (126902411), as in step 6 of reaction sequence 5.
(5) From the product of step 3: 3-Methylbutanoyl-CoA <=> 3-Methylcrotonyl-CoA. 3-Methylbutanoyl-CoA + FAD <=> 3-Methylcrotonyl-CoA + FADH2 (R04095, EC 1.3.8.4, 1.3.8.7). Catalysed by acyl-CoA dehydrogenase: Mcad; isovaleryl-CoA dehydrogenase: 126905513.
(6) 3-Methylcrotonyl-CoA <=> 3-Methylglutaconyl-CoA. ATP + 3-Methylcrotonyl-CoA + HCO3- <=> ADP + Orthophosphate + 3-Methylglutaconyl-CoA (R04138, EC 6.4.1.4). Catalysed by 3-methylcrotonyl-CoA carboxylase alpha subunit: Mccc1 (126905688); 3-methylcrotonyl-CoA carboxylase beta subunit: Mccc2 (126896819).
(7) 3-Methylglutaconyl-CoA <=> (S)-3-Hydroxy-3-methylglutaryl-CoA. (S)-3-Hydroxy-3-methylglutaryl-CoA <=> 3-Methylglutaconyl-CoA + H2O (R02085, EC 4.2.1.18). Catalysed by methylglutaconyl-CoA hydratase: 126904322.
(8) (S)-3-Hydroxy-3-methylglutaryl-CoA <=> Acetoacetate. (S)-3-Hydroxy-3-methylglutaryl-CoA <=> Acetyl-CoA + Acetoacetate (R01360, EC 4.1.3.4). Catalysed by hydroxymethylglutaryl-CoA lyase: 126905155.

Reaction sequence 10
(1) Oxaloacetate <=> Phosphoenolpyruvate. GTP + Oxaloacetate <=> GDP + Phosphoenolpyruvate + CO2 (R00431, EC 4.1.1.32). Catalysed by phosphoenolpyruvate carboxykinase (GTP): 126906561. Alternatively: ITP + Oxaloacetate <=> IDP + Phosphoenolpyruvate + CO2 (R00726, EC 4.1.1.32). Catalysed by phosphoenolpyruvate carboxykinase (GTP): 126906561.
(2) Phosphoenolpyruvate <=> 2-Phospho-D-glycerate. Reaction R00658 (126900070, Eno), as in step 9 of reaction sequence 8.
(3) 2-Phospho-D-glycerate <=> 3-Phospho-D-glycerate. Reaction R01518 (126899363, 126899364, 126904768, 126907095, 126908477), as in step 8 of reaction sequence 8.
(4) 3-Phospho-D-glycerate <=> 3-Phospho-D-glyceroyl phosphate. Reaction R01512 (Pgk), as in step 7 of reaction sequence 8.
(5) 3-Phospho-D-glyceroyl phosphate <=> D-Glyceraldehyde 3-phosphate. Reaction R01061 (126895986, 126896157, 126898067), as in step 6 of reaction sequence 8.
(6) D-Glyceraldehyde 3-phosphate <=> Glycerone phosphate. Reaction R01015 (Tpi), as in step 5 of reaction sequence 8.
(7) Glycerone phosphate + D-Glyceraldehyde 3-phosphate <=> D-Fructose 1,6-bisphosphate. Reaction R01068 (Ald1), as in step 4 of reaction sequence 8.
(8) D-Fructose 1,6-bisphosphate <=> D-Fructose 6-phosphate. D-Fructose 1,6-bisphosphate + H2O <=> D-Fructose 6-phosphate + Orthophosphate (R00762, EC 3.1.3.11). Catalysed by fructose-1,6-bisphosphatase I: fbp (126904034).

Reaction sequence 11
(1) UDP-glucose <=> UDP-glucuronate. UDP-glucose + H2O + 2 NAD+ <=> UDP-glucuronate + 2 NADH + 2 H+ (R00286, EC 1.1.1.22). Catalysed by UDPglucose 6-dehydrogenase: sgl (126894908).
(2) UDP-glucuronate <=> beta-D-Glucuronoside. UDP-glucuronate + ROH <=> UDP + beta-D-Glucuronoside (R01383, EC 2.4.1.17). Catalysed by glucuronosyltransferase: 126893524, 126894295, 126894296, 126894298, 126894887, 126895405, 126895443, 126895695, 126896103, 126896250, 126896251, 126897764, 126899278, 126901003, 126904009, 126904011, 126904126, 126904127, 126904593, 126905587, 126906205, 126907223, 126910142.
(3) beta-D-Glucuronoside <=> D-Glucuronate. H2O + beta-D-Glucuronoside <=> D-Glucuronate + Alcohol (R01478, EC 3.2.1.31). Catalysed by beta-glucuronidase: 126894033, 126901184.
(4) D-Glucuronate <=> L-Gulonate. L-Gulonate + NADP+ <=> D-Glucuronate + NADPH + H+ (R01481, EC 1.1.1.2). Catalysed by alcohol dehydrogenase (NADP+): 126908140, 126908142, 126908633.
(5) L-Gulonate <=> 3-Dehydro-L-gulonate. L-Gulonate + NAD+ <=> 3-Dehydro-L-gulonate + NADH + H+ (R02640, EC 1.1.1.45). Catalysed by L-gulonate 3-dehydrogenase: 126895480.
(6) 3-Dehydro-L-gulonate <=> L-Xylulose. 3-Dehydro-L-gulonate <=> L-Xylulose + CO2 (R01905, EC 4.1.1.34). Catalysed by dehydro-L-gulonate decarboxylase: 126902240.
(7) L-Xylulose <=> Xylitol. Xylitol + NADP+ <=> L-Xylulose + NADPH + H+ (R01904, EC 1.1.1.10). Catalysed by L-xylulose reductase: 126905466, 126905575, 126905576.
(8) Xylitol <=> D-Xylulose. Xylitol + NAD+ <=> D-Xylulose + NADH + H+ (R01896, EC 1.1.1.14). Catalysed by L-iditol 2-dehydrogenase: 126896957.
(9) D-Xylulose <=> D-Xylulose 5-phosphate. ATP + D-Xylulose <=> ADP + D-Xylulose 5-phosphate (R01639, EC 2.7.1.17). Catalysed by xylulokinase: 126904430.

Reaction sequence 12
(1) ADP <=> dADP. dADP + Thioredoxin disulfide + H2O <=> Thioredoxin + ADP (R02017, EC 1.17.4.1). Catalysed by ribonucleoside-diphosphate reductase subunit M1: RnrL (126906781), 126906782; ribonucleoside-diphosphate reductase subunit M2: RnrS (126907153).
(2) dADP <=> dATP. ATP + dADP <=> ADP + dATP (R01137, EC 2.7.4.6). Catalysed by nucleoside-diphosphate kinase: 126894879, awd (126896120).
(3) New starting compound: GDP <=> dGDP. dGDP + Thioredoxin disulfide + H2O <=> GDP + Thioredoxin (R02019, EC 1.17.4.1). Catalysed by ribonucleoside-diphosphate reductase subunit M1: RnrL, 126906782; ribonucleoside-diphosphate reductase subunit M2: RnrS.
(4) dGDP <=> dGTP. ATP + dGDP <=> ADP + dGTP (R01857, EC 2.7.4.6). Catalysed by nucleoside-diphosphate kinase: 126894879, awd.
(5) New starting compound: CDP <=> dCDP. dCDP + Thioredoxin disulfide + H2O <=> Thioredoxin + CDP (R02024, EC 1.17.4.1). Catalysed by ribonucleoside-diphosphate reductase subunit M1: RnrL, 126906782; ribonucleoside-diphosphate reductase subunit M2: RnrS.
(6) dCDP <=> dCTP. ATP + dCDP <=> ADP + dCTP (R02326, EC 2.7.4.6). Catalysed by nucleoside-diphosphate kinase: 126894879, awd.
(7) New starting compound: UDP <=> dUDP. dUDP + Thioredoxin disulfide + H2O <=> Thioredoxin + UDP (R02018, EC 1.17.4.1). Catalysed by ribonucleoside-diphosphate reductase subunit M1: RnrL, 126906782; ribonucleoside-diphosphate reductase subunit M2: RnrS.
(8) dUDP <=> dUTP. ATP + dUDP <=> ADP + dUTP (R02331, EC 2.7.4.6). Catalysed by nucleoside-diphosphate kinase: 126894879, awd.

Reaction sequence 13
(1) (6Z,9Z,12Z,15Z,18Z,21Z)-Tetracosahexaenoyl-CoA => (2E,6Z,9Z,12Z,15Z,18Z,21Z)-Tetracosaheptaenoyl-CoA. (6Z,9Z,12Z,15Z,18Z,21Z)-Tetracosahexaenoyl-CoA + Oxygen <=> (2E,6Z,9Z,12Z,15Z,18Z,21Z)-Tetracosaheptaenoyl-CoA + Hydrogen peroxide (R07934, EC 1.3.3.6). Catalysed by acyl-CoA oxidase: 126907985, 126909700, ACOX1.
(2) (2E,6Z,9Z,12Z,15Z,18Z,21Z)-Tetracosaheptaenoyl-CoA => (3R,6Z,9Z,12Z,15Z,18Z,21Z)-3-Hydroxytetracosahexaenoyl-CoA. (3R,6Z,9Z,12Z,15Z,18Z,21Z)-3-Hydroxytetracosahexaenoyl-CoA <=> (2E,6Z,9Z,12Z,15Z,18Z,21Z)-Tetracosaheptaenoyl-CoA + H2O (R07935, EC 4.2.1.119). Catalysed by (3R)-3-hydroxyacyl-CoA dehydrogenase / 3a,7a,12a-trihydroxy-5b-cholest-24-enoyl-CoA hydratase / enoyl-CoA hydratase 2: 126905328.
(3) (3R,6Z,9Z,12Z,15Z,18Z,21Z)-3-Hydroxytetracosahexaenoyl-CoA => (6Z,9Z,12Z,15Z,18Z,21Z)-3-Oxotetracosahexaenoyl-CoA. (3R,6Z,9Z,12Z,15Z,18Z,21Z)-3-Hydroxytetracosahexaenoyl-CoA + NAD+ <=> (6Z,9Z,12Z,15Z,18Z,21Z)-3-Oxotetracosahexaenoyl-CoA + NADH + H+ (R07936, EC 1.1.1.-). Catalysed by (3R)-3-hydroxyacyl-CoA dehydrogenase / 3a,7a,12a-trihydroxy-5b-cholest-24-enoyl-CoA hydratase / enoyl-CoA hydratase 2: 126905328.
(4) (6Z,9Z,12Z,15Z,18Z,21Z)-3-Oxotetracosahexaenoyl-CoA => (4Z,7Z,10Z,13Z,16Z,19Z)-Docosahexaenoyl-CoA. (4Z,7Z,10Z,13Z,16Z,19Z)-Docosahexaenoyl-CoA + Acetyl-CoA <=> CoA + (6Z,9Z,12Z,15Z,18Z,21Z)-3-Oxotetracosahexaenoyl-CoA (R07937, EC 2.3.1.176). Catalysed by sterol carrier protein 2: ScpX (126897500).
(5) New starting compound: (6Z,9Z,12Z,15Z,18Z)-Tetracosapentaenoyl-CoA => (2E,6Z,9Z,12Z,15Z,18Z)-Tetracosahexaenoyl-CoA. (6Z,9Z,12Z,15Z,18Z)-Tetracosapentaenoyl-CoA + Oxygen <=> (2E,6Z,9Z,12Z,15Z,18Z)-Tetracosahexaenoyl-CoA + Hydrogen peroxide (R07950, EC 1.3.3.6). Catalysed by acyl-CoA oxidase: 126907985, 126909700, ACOX1.
(6) (2E,6Z,9Z,12Z,15Z,18Z)-Tetracosahexaenoyl-CoA => (3R,6Z,9Z,12Z,15Z,18Z)-3-Hydroxytetracosapentaenoyl-CoA. (3R,6Z,9Z,12Z,15Z,18Z)-3-Hydroxytetracosapentaenoyl-CoA <=> (2E,6Z,9Z,12Z,15Z,18Z)-Tetracosahexaenoyl-CoA + H2O (R07951, EC 4.2.1.119). Catalysed by (3R)-3-hydroxyacyl-CoA dehydrogenase / 3a,7a,12a-trihydroxy-5b-cholest-24-enoyl-CoA hydratase / enoyl-CoA hydratase 2: 126905328.
(7) (3R,6Z,9Z,12Z,15Z,18Z)-3-Hydroxytetracosapentaenoyl-CoA => (6Z,9Z,12Z,15Z,18Z)-3-Oxotetracosapentaenoyl-CoA. (3R,6Z,9Z,12Z,15Z,18Z)-3-Hydroxytetracosapentaenoyl-CoA + NAD+ <=> (6Z,9Z,12Z,15Z,18Z)-3-Oxotetracosapentaenoyl-CoA + NADH + H+ (R07952, EC 1.1.1.-). Catalysed by (3R)-3-hydroxyacyl-CoA dehydrogenase / 3a,7a,12a-trihydroxy-5b-cholest-24-enoyl-CoA hydratase / enoyl-CoA hydratase 2: 126905328.
(8) (6Z,9Z,12Z,15Z,18Z)-3-Oxotetracosapentaenoyl-CoA => (4Z,7Z,10Z,13Z,16Z)-Docosapentaenoyl-CoA. (4Z,7Z,10Z,13Z,16Z)-Docosapentaenoyl-CoA + Acetyl-CoA <=> CoA + (6Z,9Z,12Z,15Z,18Z)-3-Oxotetracosapentaenoyl-CoA (R07953, EC 2.3.1.176). Catalysed by sterol carrier protein 2: ScpX.

Reaction sequence 14
(1) Glycine <=> 5-Aminolevulinate. Succinyl-CoA + Glycine <=> 5-Aminolevulinate + CoA + CO2 (R00830, EC 2.3.1.37). Catalysed by 5-aminolevulinate synthase: Alas (126897696).
(2) 5-Aminolevulinate <=> Porphobilinogen. 2 5-Aminolevulinate <=> Porphobilinogen + 2 H2O (R00036, EC 4.2.1.24). Catalysed by porphobilinogen synthase: 126907462.
(3) Porphobilinogen <=> Hydroxymethylbilane. 4 Porphobilinogen + H2O <=> Hydroxymethylbilane + 4 Ammonia (R00084, EC 2.5.1.61). Catalysed by hydroxymethylbilane synthase: l(3)02640 (126904853).
(4) Hydroxymethylbilane <=> Uroporphyrinogen III. Hydroxymethylbilane <=> Uroporphyrinogen III + H2O (R03165, EC 4.2.1.75). Catalysed by uroporphyrinogen-III synthase: Uros1 (126901050).
(5) Uroporphyrinogen III <=> Coproporphyrinogen III. Uroporphyrinogen III <=> Coproporphyrinogen III + 4 CO2 (R03197, EC 4.1.1.37). Catalysed by uroporphyrinogen decarboxylase: Urod (126906252).
(6) Coproporphyrinogen III <=> Protoporphyrinogen IX. Coproporphyrinogen III + Oxygen <=> Protoporphyrinogen IX + 2 CO2 + 2 H2O (R03220, EC 1.3.3.3). Catalysed by coproporphyrinogen III oxidase: Coprox (126895702).
(7) Protoporphyrinogen IX <=> Protoporphyrin. Protoporphyrinogen IX + 3 Oxygen <=> Protoporphyrin + 3 Hydrogen peroxide (R03222, EC 1.3.3.4). Catalysed by protoporphyrinogen/coproporphyrinogen III oxidase: Ppox (126897216).
(8) Protoporphyrin <=> Heme. Protoporphyrin + Fe2+ <=> Heme + 2 H+ (R00310, EC 4.98.1.1). Catalysed by protoporphyrin/coproporphyrin ferrochelatase: FeCH (126907639).

Reaction sequence 15 (genes listed for only part of it)
(1) 4-Hydroxybenzoate + all-trans-Polyprenyl diphosphate <=> 4-Hydroxy-3-polyprenylbenzoate. all-trans-Polyprenyl diphosphate + 4-Hydroxybenzoate <=> 4-Hydroxy-3-polyprenylbenzoate + Diphosphate (R05000, EC 2.5.1.39). Catalysed by 4-hydroxybenzoate polyprenyltransferase: 126896686.
(2) 4-Hydroxy-3-polyprenylbenzoate <=> 3,4-Dihydroxy-5-polyprenylbenzoate. 4-Hydroxy-3-polyprenylbenzoate + 2 Reduced [2Fe-2S] ferredoxin + Oxygen + 2 H+ <=> 3,4-Dihydroxy-5-polyprenylbenzoate + 2 Oxidized [2Fe-2S] ferredoxin + H2O (R08770, EC 1.14.15.45). Catalysed by 4-hydroxy-3-polyprenylbenzoate 5-hydroxylase / 2-methoxy-6-polyprenylphenol 4-hydroxylase: Coq6 (126904628).
(3) 3,4-Dihydroxy-5-polyprenylbenzoate <=> 3-Methoxy-4-hydroxy-5-polyprenylbenzoate. 3,4-Dihydroxy-5-polyprenylbenzoate + S-Adenosyl-L-methionine <=> 3-Methoxy-4-hydroxy-5-polyprenylbenzoate + S-Adenosyl-L-homocysteine (R08771, EC 2.1.1.114). Catalysed by polyprenyldihydroxybenzoate methyltransferase / 3-demethylubiquinol 3-O-methyltransferase: Coq3 (126904325).
(4) 3-Methoxy-4-hydroxy-5-polyprenylbenzoate <=> 2-Polyprenyl-6-methoxyphenol. 3-Methoxy-4-hydroxy-5-polyprenylbenzoate <=> 2-Polyprenyl-6-methoxyphenol + CO2 (R08772, EC 4.1.1.130). Catalysed by 4-hydroxy-3-methoxy-5-polyprenylbenzoate decarboxylase: Coq4 (126906410).
(5) 2-Polyprenyl-6-methoxyphenol <=> 2-Methoxy-6-all-trans-polyprenyl-1,4-benzoquinol. 2-Polyprenyl-6-methoxyphenol + 2 Reduced [2Fe-2S] ferredoxin + Oxygen + 2 H+ <=> 2-Methoxy-6-all-trans-polyprenyl-1,4-benzoquinol + 2 Oxidized [2Fe-2S] ferredoxin + H2O (R13426, EC 1.14.15.46). Catalysed by 4-hydroxy-3-polyprenylbenzoate 5-hydroxylase / 2-methoxy-6-polyprenylphenol 4-hydroxylase: Coq6.
(6) 2-Methoxy-6-all-trans-polyprenyl-1,4-benzoquinol <=> 5-Methoxy-2-methyl-3-(all-trans-polyprenyl)benzene-1,4-diol. S-Adenosyl-L-methionine + 2-Methoxy-6-all-trans-polyprenyl-1,4-benzoquinol <=> S-Adenosyl-L-homocysteine + 5-Methoxy-2-methyl-3-(all-trans-polyprenyl)benzene-1,4-diol (R09737, EC 2.1.1.201). Catalysed by 2-methoxy-6-polyprenyl-1,4-benzoquinol methylase: Coq5 (126904218).
(7) 5-Methoxy-2-methyl-3-(all-trans-polyprenyl)benzene-1,4-diol => 2-Polyprenyl-3-methyl-6-methoxy-1,4-benzoquinone. Reaction R13456. No gene is listed for this step.
(8) 2-Polyprenyl-3-methyl-6-methoxy-1,4-benzoquinone <=> 2-Polyprenyl-3-methyl-5-hydroxy-6-methoxy-1,4-benzoquinone. 2-Polyprenyl-3-methyl-6-methoxy-1,4-benzoquinone + NADH + Oxygen <=> 2-Polyprenyl-3-methyl-5-hydroxy-6-methoxy-1,4-benzoquinone + NAD+ + H2O (R13408, EC 1.14.13.253). Catalysed by 3-demethoxyubiquinone 3-hydroxylase (NADH): Coq7 (126897031).
(9) 2-Polyprenyl-3-methyl-5-hydroxy-6-methoxy-1,4-benzoquinone <=> Ubiquinone. 2-Polyprenyl-3-methyl-5-hydroxy-6-methoxy-1,4-benzoquinone + S-Adenosyl-L-methionine <=> Ubiquinone + S-Adenosyl-L-homocysteine (R08781, EC 2.1.1.64). Catalysed by polyprenyldihydroxybenzoate methyltransferase / 3-demethylubiquinol 3-O-methyltransferase: Coq3.

Reaction sequence 16
(1) Acetyl-CoA <=> Acetoacetyl-CoA. Reaction R00238 (Acat2, Acat1, yip2, Mtpbeta), as in step 28 of reaction sequence 2.
(2) Acetoacetyl-CoA + Acetyl-CoA <=> (S)-3-Hydroxy-3-methylglutaryl-CoA. (S)-3-Hydroxy-3-methylglutaryl-CoA + CoA <=> Acetyl-CoA + H2O + Acetoacetyl-CoA (R01978, EC 2.3.3.10). Catalysed by hydroxymethylglutaryl-CoA synthase: 126902704.
(3) (S)-3-Hydroxy-3-methylglutaryl-CoA <=> (R)-Mevalonate. (R)-Mevalonate + CoA + 2 NADP+ <=> (S)-3-Hydroxy-3-methylglutaryl-CoA + 2 NADPH + 2 H+ (R02082, EC 1.1.1.34). Catalysed by hydroxymethylglutaryl-CoA reductase (NADPH): Hmgcr (126896415).
(4) (R)-Mevalonate <=> (R)-5-Phosphomevalonate. ATP + (R)-Mevalonate <=> ADP + (R)-5-Phosphomevalonate (R02245, EC 2.7.1.36). Catalysed by mevalonate kinase: 126905559.
(5) (R)-5-Phosphomevalonate <=> (R)-5-Diphosphomevalonate. ATP + (R)-5-Phosphomevalonate <=> ADP + (R)-5-Diphosphomevalonate (R03245, EC 2.7.4.2). Catalysed by phosphomevalonate kinase: 126910239.
(6) (R)-5-Diphosphomevalonate <=> Isopentenyl diphosphate. ATP + (R)-5-Diphosphomevalonate <=> ADP + Orthophosphate + Isopentenyl diphosphate + CO2 (R01121, EC 4.1.1.33). Catalysed by diphosphomevalonate decarboxylase: Mvd (126897265).
(7) Isopentenyl diphosphate <=> Dimethylallyl diphosphate (R01123, EC 5.3.3.2). Catalysed by isopentenyl-diphosphate Delta-isomerase: Idi (126908671).

Reaction sequence 17
(1) Uracil <=> 5,6-Dihydrouracil. 5,6-Dihydrouracil + NADP+ <=> Uracil + NADPH + H+ (R00978, EC 1.3.1.2). Catalysed by dihydropyrimidine dehydrogenase (NADP+): su(r) (126899739).
(2) 5,6-Dihydrouracil <=> 3-Ureidopropionate. 5,6-Dihydrouracil + H2O <=> 3-Ureidopropionate (R02269, EC 3.5.2.2). Catalysed by dihydropyrimidinase: CRMP (126897359).
(3) 3-Ureidopropionate <=> beta-Alanine. 3-Ureidopropionate + H2O <=> beta-Alanine + CO2 + Ammonia (R00905, EC 3.5.1.6). Catalysed by beta-ureidopropionase: 126905277.
(4) New starting compound: Thymine <=> (R)-5,6-Dihydrothymine. (R)-5,6-Dihydrothymine + NADP+ <=> Thymine + NADPH + H+ (R01415, EC 1.3.1.2). Catalysed by dihydropyrimidine dehydrogenase (NADP+): su(r).
(5) (R)-5,6-Dihydrothymine <=> (R)-3-Ureidoisobutyrate. (R)-5,6-Dihydrothymine + H2O <=> (R)-3-Ureidoisobutyrate (R03055, EC 3.5.2.2). Catalysed by dihydropyrimidinase: CRMP.
(6) (R)-3-Ureidoisobutyrate <=> (R)-3-Amino-2-methylpropanoate. (R)-3-Ureidoisobutyrate + H2O <=> (R)-3-Amino-2-methylpropanoate + CO2 + Ammonia (R04666, EC 3.5.1.6). Catalysed by beta-ureidopropionase: 126905277.

Reaction sequence 18 (genes listed for only part of it)
(1) Geranylgeranyl diphosphate <=> Prephytoene diphosphate. 2 Geranylgeranyl diphosphate <=> Diphosphate + Prephytoene diphosphate (R02065, EC 2.5.1.32). Catalysed by 15-cis-phytoene synthase / lycopene beta-cyclase: 126905568.
(2) Prephytoene diphosphate <=> 15-cis-Phytoene. Prephytoene diphosphate <=> Diphosphate + 15-cis-Phytoene (R04218, EC 2.5.1.32). Catalysed by 15-cis-phytoene synthase / lycopene beta-cyclase: 126905568.
(3) 15-cis-Phytoene <=> 15,9'-dicis-Phytofluene. Reaction R09653. No gene is listed for this step.
(4) 15,9'-dicis-Phytofluene <=> 9,15,9'-tricis-zeta-Carotene. Reaction R09654. No gene is listed for this step.
(5) 9,15,9'-tricis-zeta-Carotene <=> 9,9'-dicis-zeta-Carotene. Reaction R09655. No gene is listed for this step.
(6) 9,9'-dicis-zeta-Carotene <=> 7,9,9'-tricis-Neurosporene. Reaction R09656. No gene is listed for this step.
(7) 7,9,9'-tricis-Neurosporene <=> 7,9,7',9'-tetracis-Lycopene. Reaction R09658. No gene is listed for this step.
(8) 7,9,7',9'-tetracis-Lycopene <=> Lycopene. Reaction R07512. No gene is listed for this step.

This pathway is Metabolic pathways - Daktulosphaira vitifoliae (grape phylloxera).
KEGG pathway dvt01100
